Cardiolipin Biosynthesis CL(14:0/19:0/i-20:0/21:0) (SMP0201556)

Organism: Homo sapiens
Category: Metabolic

Summary
Cardiolipin (CL) is an important component of the inner mitochondrial membrane where it constitutes about 20% of the total lipid composition. It is essential for the optimal function of numerous enzymes that are involved in mitochondrial energy metabolism (Wikipedia). Cardiolipin biosynthesis occurs mainly in the mitochondria, but there also exists an alternative synthesis route for CDP-diacylglycerol that takes place in the endoplasmic reticulum. This second route may supplement this pathway. All membrane-localized enzymes are coloured dark green in the image. First, dihydroxyacetone phosphate (or glycerone phosphate) from glycolysis is used by the cytosolic enzyme glycerol-3-phosphate dehydrogenase [NAD(+)] to synthesize sn-glycerol 3-phosphate. Second, the mitochondrial outer membrane enzyme glycerol-3-phosphate acyltransferase esterifies an acyl-group to the sn-1 position of sn-glycerol 3-phosphate to form 1-acyl-sn-glycerol 3-phosphate (lysophosphatidic acid or LPA). Third, the enzyme 1-acyl-sn-glycerol-3-phosphate acyltransferase converts LPA into phosphatidic acid (PA or 1,2-diacyl-sn-glycerol 3-phosphate) by esterifying an acyl-group to the sn-2 position of the glycerol backbone. PA is then transferred to the inner mitochondrial membrane to continue cardiolipin synthesis. Fourth, magnesium-dependent phosphatidate cytidylyltransferase catalyzes the conversion of PA into CDP-diacylglycerol. Fifth, CDP-diacylglycerol--glycerol-3-phosphate 3-phosphatidyltransferase synthesizes phosphatidylglycerophosphate (PGP). Sixth, phosphatidylglycerophosphatase and protein-tyrosine phosphatase dephosphorylates PGP to form phosphatidylglycerol (PG). Last, cardiolipin synthase catalyzes the synthesis of cardiolipin by transferring a phosphatidyl group from a second CDP-diacylglycerol to PG. It requires a divalent metal cation cofactor.

References
PMID 16678169, PMID 21173190, PMID 22409430, PMID 16460752, PMID 24549054, PMID 7772607, PMID 14702039, PMID 17974005